FNEF8-bin_6_1 (celawson87/reverseEcology): Pentose and glucuronate interconversions
Organism: an organism or community that the file does not name
6 reactions and 7 genes.
The model file names no subsystems; reactions are grouped by the subsystem or pathway that their identifiers have in BiGG, VMH, KEGG or MetaCyc, so a group may be only a fragment of its pathway.

1. ATP:D-ribulose 5-phosphotransferase, EC 2.7.1.16, 2.7.1.47
   ATP + D-Ribulose <=> ADP + H+ + D-Ribulose5-phosphate  (cytosol)
   Genes: FNEF8-bin_6_._genome_._CDS_._4071

2. L Arabinose aldose ketose isomerase, EC 5.3.1.4
   L-Arabinose <=> L-Ribulose  (cytosol)
   Genes: FNEF8-bin_6_._genome_._CDS_._4660

3. D xylose aldose ketose isomerase, EC 5.3.1.5
   Xylose <=> D-Lyxulose  (cytosol)
   Genes: FNEF8-bin_6_._genome_._CDS_._2559

4. UTP:alpha-D-glucose-1-phosphate uridylyltransferase, EC 2.7.7.9
   UTP + Glucose-1-phosphate <=> PPi + UDP-glucose  (cytosol)
   Genes: FNEF8-bin_6_._genome_._CDS_._3306

5. UDP glucose NAD 6 oxidoreductase, EC 1.1.1.22
   H2O + 2 NAD + UDP-glucose <=> 2 NADH + 3 H+ + UDPglucuronate  (cytosol)
   Genes: FNEF8-bin_6_._genome_._CDS_._3145

6. D altronate hydro lyase 2 dehydro 3 deoxy D gluconate forming, EC 4.2.1.7
   D-Altronate => H2O + 2-keto-3-deoxygluconate  (cytosol)
   Genes: FNEF8-bin_6_._genome_._CDS_._4092 or FNEF8-bin_6_._genome_._CDS_._3799